Organism: Bos taurus
Category: Metabolic

## Summary
A triglyceride (TG, triacylglycerol, TAG, or triacylglyceride) is an ester derived from glycerol and three fatty acids. Triglycerides are the main constituents of body fat in humans and other animals, as well as vegetable fat. They are also present in the blood to enable the bidirectional transference of adipose fat and blood glucose from the liver, and are a major component of human skin oils (Wikipedia). De novo biosynthesis of triglycerides is also known as the phosphatidic acid pathway, and it is mainly associated with the liver and adipose tissue. All membrane-localized enzymes are coloured dark green in the image. First, dihydroxyacetone phosphate (or glycerone phosphate) from glycolysis is used by the cytosolic enzyme glycerol-3-phosphate dehydrogenase [NAD(+)] to synthesize sn-glycerol 3-phosphate. Second, the mitochondrial outer membrane enzyme glycerol-3-phosphate acyltransferase esterifies an acyl-group to the sn-1 position of sn-glycerol 3-phosphate to form 1-acyl-sn-glycerol 3-phosphate (lysophosphatidic acid or LPA). The next three steps are localized to the endoplasmic reticulum membrane. The enzyme 1-acyl-sn-glycerol-3-phosphate acyltransferase converts LPA into phosphatidic acid (1,2-diacyl-sn-glycerol 3-phosphate) by esterifying an acyl-group to the sn-2 position of the glycerol backbone. Next, magnesium-dependent phosphatidate phosphatase catalyzes the conversion of phosphatidic acid into diacylglycerol. Last, the enzyme diacylglycerol O-acyltransferase synthesizes triacylglycerol from diacylglycerol and a fatty acyl-CoA.

## Reactions and transport
1. NADH + Dihydroxyacetone phosphate + Hydrogen Ion => NAD + Glycerol 3-phosphate; enzyme: Glycerol-3-phosphate dehydrogenase [NAD(+)], cytoplasmic (GPD1)
2. Decanoyl-CoA + Glycerol 3-phosphate => Coenzyme A + LPA(10:0/0:0); enzyme: Dihydroxyacetone phosphate acyltransferase (GNPAT)
3. Transport: LPA(10:0/0:0) [Mitochondrial Outer Membrane] => LPA(10:0/0:0) [Endoplasmic Reticulum Membrane]
4. LPA(10:0/0:0) + Pentadecanoyl-CoA => Coenzyme A + PA(10:0/15:0); enzyme: 1-acyl-sn-glycerol-3-phosphate acyltransferase alpha (AGPAT1)
5. PA(10:0/15:0) + Water => DG(10:0/15:0/0:0) + Phosphate; enzyme: Lipin 1 (LPIN1)
6. Anteisopentadecanoyl-CoA + DG(10:0/15:0/0:0) => Coenzyme A + TG(10:0/15:0/a-15:0); enzyme: Diacylglycerol O-acyltransferase 1 (DGAT1)

## Linked pathways
Glycolysis via Dihydroxyacetone phosphate

## Proteins
Glycerol-3-phosphate dehydrogenase [NAD(+)], cytoplasmic (GPD1, Q5EA88); Dihydroxyacetone phosphate acyltransferase (GNPAT, A4IF87); Lipin 1 (LPIN1, E1BPE8); Diacylglycerol O-acyltransferase 1 (DGAT1, Q8MK44); 1-acyl-sn-glycerol-3-phosphate acyltransferase alpha (AGPAT1, Q95JH2)

## Metabolites
Anteisopentadecanoyl-CoA; Coenzyme A; DG(10:0/15:0/0:0); Decanoyl-CoA; Dihydroxyacetone phosphate; Glycerol 3-phosphate; Hydrogen Ion; LPA(10:0/0:0); NAD; NADH; PA(10:0/15:0); Pentadecanoyl-CoA; Phosphate; TG(10:0/15:0/a-15:0); Water

Pathway: De Novo Triacylglycerol Biosynthesis TG(10:0/15:0/a-15:0) (SMP0108610, PW109652)